Streptomycin biosynthesis in Nostoc sp. PCC 7120 = FACHB-418
Subsystem of Nostoc_sp__PCC_7120_net_KBase_model (jackmeersman/ComputationalBiologyResearch), a genome-scale metabolic model of Nostoc sp. PCC 7120 = FACHB-418. It holds 6 reactions and 9 genes.
The model file names no subsystems; reactions are grouped by the subsystem or pathway that their identifiers have in BiGG, VMH, KEGG or MetaCyc, so a group may be only a fragment of its pathway.

- Glucose-1-phosphate + TTP <-> PPi + dTDPglucose in the cytosol_0. dTTP:alpha-D-glucose-1-phosphate thymidylyltransferase (EC 2.7.7.24), encoded by kb|g.74.peg.4174.
- dTDPglucose -> H2O + dTDP-4-oxo-6-deoxy-D-glucose in the cytosol_0. dTDPglucose 4,6-hydro-lyase (EC 4.2.1.46), encoded by kb|g.74.peg.3856.
- dTDP-4-oxo-6-deoxy-D-glucose <-> dTDP-4-oxo-L-rhamnose in the cytosol_0. dTDP-4-dehydro-6-deoxy-D-glucose 3,5-epimerase (EC 5.1.3.13), encoded by kb|g.74.peg.2291 or kb|g.74.peg.4829.
- NADP + dTDP-rhamnose <-> NADPH + H+ + dTDP-4-oxo-L-rhamnose in the cytosol_0. dTDP-6-deoxy-L-mannose:NADP+ 4-oxidoreductase (EC 1.1.1.133), encoded by ((kb|g.74.peg.4554 or kb|g.74.peg.3334)) or ((kb|g.74.peg.3334 or kb|g.74.peg.4554)).
- H2O + Inositol 3-phosphate -> Phosphate + L-Inositol in the cytosol_0. 1D myo Inositol 3 phosphate phosphohydrolase (EC 3.1.3.25), encoded by kb|g.74.peg.2829.
- ATP + D-Glucose <-> ADP + H+ + D-glucose-6-phosphate in the cytosol_0. ATP:D-glucose 6-phosphotransferase (EC 2.7.1.1, 2.7.1.2), encoded by kb|g.74.peg.2570 or kb|g.74.peg.5032.

Genes: kb|g.74.peg.2291, kb|g.74.peg.4829, kb|g.74.peg.3856, kb|g.74.peg.4174, kb|g.74.peg.2829, kb|g.74.peg.2570, kb|g.74.peg.5032, kb|g.74.peg.4554, kb|g.74.peg.3334